Streptomycin biosynthesis in Streptococcus pneumoniae (strain JJA)
Subsystem of Path2Models BMID000000140456, a genome-scale metabolic model of Streptococcus pneumoniae (strain JJA). It holds 4 reactions and 4 genes.
The model assigns no subsystems; reactions are grouped by the KEGG pathway of their KEGG reaction, so a group may be only a fragment of its pathway. Arrows are two-way because the pipeline did not curate directions.

reaction | equation | compartment | EC | gene rule | PMID
MNXR2720_i: ATP:D-glucose 6-phosphotransferase | H(+) + beta-D-glucose 6-phosphate(2-) + ADP <=> ATP + D-glucopyranose | intracellular | 2.7.1.1, 2.7.1.2 | SPJ_0619 | -
MNXR53829_i: alpha-D-Glucose 1-phosphate 1,6-phosphomutase | beta-D-glucose 6-phosphate(2-) <=> alpha-D-glucose 1-phosphate(2-) | intracellular | 5.4.2.2, 5.4.2.5 | SPJ_1399 | -
MNXR60386_i: 1D-myo-inositol-3-phosphate lyase (isomerizing) | beta-D-glucose 6-phosphate(2-) <=> 1D-myo-inositol 3-phosphate(2-) | intracellular | 5.5.1.4 | - | -
MNXR3546_i: 1D-myo-Inositol 3-phosphate phosphohydrolase | H2O + 1D-myo-inositol 3-phosphate(2-) <=> myo-inositol + phosphate | intracellular | 3.1.3.25 | SPJ_1302 or MetaCyc_GI12_1278_MONOMER | -

Genes: SPJ_0619, SPJ_1302, MetaCyc_GI12_1278_MONOMER, SPJ_1399